A KEGG organism pathway
Organism: Xanthomonas oryzae pv. oryzae MAFF 311018 (Prokaryotes > Bacteria > other Gammaproteobacteria > Xanthomonas)
Genes are placed on KEGG's reference pathway by orthology. The organism may not use every step.

[Genes]
XOO2736: single-stranded-DNA-specific exonuclease [K07462; EC 3.1.-.-]
XOO1323: single-stranded DNA binding protein [K03111]
XOO0003: DNA replication and repair protein recF [K03629]
XOO1753: DNA repair protein [K03584]
XOO0966: recombination protein RecR [K06187]
XOO2793: RecA protein [K03553]
XOO4004: DNA polymerase I [K02335; EC 2.7.7.7]
XOO1545: holliday junction binding protein DNA helicase [K03550]
XOO1547: holliday junction binding protein DNA helicase [K03551; EC 5.6.2.4]
XOO1544: holliday junction resolvase [K01159; EC 3.1.21.10]
XOO1048: ATP-dependent DNA helicase [K03655; EC 5.6.2.4]
XOO4213: exodeoxyribonuclease V beta chain [K03582; EC 3.1.11.5]
XOO4214: exodeoxyribonuclease V gamma chain [K03583; EC 3.1.11.5]
XOO4212: exodeoxyribonuclease V alpha chain [K03581; EC 3.1.11.5]
XOO1852: DNA polymerase III alpha chain [K02337; EC 2.7.7.7]
XOO0002: DNA polymerase III beta chain [K02338; EC 2.7.7.7]
XOO0964: DNA polymerase III tau and gamma subunits [K02343; EC 2.7.7.7]
XOO3140: DNA polymerase III delta subunit [K02340; EC 2.7.7.7]
XOO0811: DNA polymerase III delta' subunit [K02341; EC 2.7.7.7]
XOO0941: DNA polymerase III epsilon chai [K02342; EC 2.7.7.7]
XOO0758: DNA polymerase III holoenzyme chi subunit [K02339; EC 2.7.7.7]
XOO0529: primosomal protein N' [K04066; EC 5.6.2.4]

This pathway is Homologous recombination - Xanthomonas oryzae pv. oryzae MAFF 311018.
KEGG pathway xom03440
Class: Genetic Information Processing > Replication and repair
